Metabolic pathways - Novosphingobium sp. EMRT-2 (part 8 of 8)
KEGG pathway nor01100
Organism: Novosphingobium sp. EMRT-2 (Prokaryotes > Bacteria > Alphaproteobacteria > Novosphingobium)
Genes are placed on KEGG's reference pathway by orthology. The organism may not use every step.

Further reactions
* R-S-Glutathione <=> R-S-Cysteinylglycine. R-S-Glutathione + H2O <=> R-S-Cysteinylglycine + L-Glutamate (R03916, EC 2.3.2.2). Catalysed by gamma-glutamyltranspeptidase / glutathione hydrolase: ggt.
* R-S-Cysteinylglycine <=> S-Substituted L-cysteine. R-S-Cysteinylglycine + H2O <=> S-Substituted L-cysteine + Glycine (R04951, EC 3.4.11.1, 3.4.11.2). Catalysed by leucyl aminopeptidase: FA702_14165, FA702_14995; aminopeptidase N: pepN.
* Glutathione disulfide <=> Glutathione. 2 Glutathione + NADP+ <=> Glutathione disulfide + NADPH + H+ (R00115, EC 1.8.1.7). Catalysed by glutathione reductase (NADPH): gorA (FA702_16825).
* Glutathione disulfide <=> Glutathione. Hydrogen peroxide + 2 Glutathione <=> Glutathione disulfide + 2 H2O (R00274, EC 1.11.1.9). Catalysed by glutathione peroxidase: FA702_03615, FA702_12735.
* Glutathione disulfide <=> Glutathione. 2 Glutathione + ROOH <=> Glutathione disulfide + H2O + ROH (R12578, EC 1.11.1.27). Catalysed by glutaredoxin/glutathione-dependent peroxiredoxin: FA702_02680.
* (R)-2,3-Dihydroxypropane-1-sulfonate <=> (2R)-3-Sulfolactate. (R)-2,3-Dihydroxypropane-1-sulfonate + 2 NAD+ + H2O <=> (2R)-3-Sulfolactate + 2 NADH + 2 H+ (R09545, EC 1.1.1.308). Catalysed by sulfopropanediol 3-dehydrogenase: hisD (FA702_20075), hisD (FA702_20105).
* Nitroalkane <=> Nitrite. Ethylnitronate + Oxygen + Reduced FMN <=> Acetaldehyde + Nitrite + FMN + H2O (R00025, EC 1.13.12.16). Catalysed by nitronate monooxygenase: FA702_13205, FA702_17075.
* 4-Carboxy-4-hydroxy-2-oxoadipate <=> Oxaloacetate. 4-Carboxy-4-hydroxy-2-oxoadipate <=> Oxaloacetate + Pyruvate (R00350, EC 4.1.3.17). Catalysed by 4-hydroxy-4-methyl-2-oxoglutarate aldolase: ligK.
* 4-Hydroxy-2-oxoglutarate <=> Glyoxylate. 4-Hydroxy-2-oxoglutarate <=> Pyruvate + Glyoxylate (R00470, EC 4.1.3.42). Catalysed by 2-dehydro-3-deoxyphosphogluconate aldolase / (4S)-4-hydroxy-2-oxoglutarate aldolase: eda.
* L-Asparagine <=> L-Aspartate. L-Asparagine + H2O <=> L-Aspartate + Ammonia (R00485, EC 3.5.1.1). Catalysed by L-asparaginase / beta-aspartyl-peptidase: FA702_11945.
* Formamide <=> Ammonia. Formamide + H2O <=> Formate + Ammonia (R00524, EC 3.5.1.49). Catalysed by formamidase: FA702_19675.
* L-Asparagine <=> L-Aspartate. ATP + L-Aspartate + L-Glutamine + H2O <=> AMP + Diphosphate + L-Asparagine + L-Glutamate (R00578, EC 6.3.5.4). Catalysed by asparagine synthase (glutamine-hydrolysing): FA702_05315.
* ITP <=> IMP. ITP + H2O <=> IMP + Diphosphate (R00720, EC 3.6.1.66). Catalysed by XTP/dITP diphosphohydrolase: rdgB; nucleoside triphosphate diphosphatase: mazG.
* ITP <=> IDP. ATP + IDP <=> ADP + ITP (R00722, EC 2.7.4.6). Catalysed by nucleoside-diphosphate kinase: FA702_14175.
* Ethanol <=> Acetaldehyde. Ethanol + NAD+ <=> Acetaldehyde + NADH + H+ (R00754, EC 1.1.1.1). Catalysed by S-(hydroxymethyl)glutathione dehydrogenase / alcohol dehydrogenase: FA702_09085, FA702_12055; alcohol dehydrogenase, propanol-preferring: adhP.
* Dolichyl phosphate D-mannose <=> GDP-mannose + Dolichyl phosphate. GDP-mannose + Dolichyl phosphate <=> GDP + Dolichyl phosphate D-mannose (R01009, EC 2.4.1.83). Catalysed by dolichol-phosphate mannosyltransferase: FA702_16365.
* ADP-ribose <=> D-Ribose 5-phosphate. ADP-ribose + H2O <=> AMP + D-Ribose 5-phosphate (R01054, EC 3.6.1.13, 3.6.1.-). Catalysed by ADP-ribose diphosphatase: FA702_09145.
* O-Acetyl-L-homoserine <=> L-Homocysteine. O-Acetyl-L-homoserine + Hydrogen sulfide <=> L-Homocysteine + Acetate (R01287, EC 2.5.1.49). Catalysed by O-acetylhomoserine (thiol)-lyase: FA702_07945.
* Acyl-[acyl-carrier protein] <=> trans-2,3-Dehydroacyl-[acyl-carrier protein]. Acyl-[acyl-carrier protein] + NADP+ <=> trans-2,3-Dehydroacyl-[acyl-carrier protein] + NADPH + H+ (R01404, EC 1.3.1.10). Catalysed by enoyl-[acyl-carrier protein] reductase I: fabI.
* D-Xylose <=> D-Xylonolactone. D-Xylose + NAD+ <=> D-Xylonolactone + NADH + H+ (R01429, EC 1.1.1.175). Catalysed by D-xylose 1-dehydrogenase: FA702_20280.
* D-Xylonolactone <=> D-Xylonate. D-Xylonolactone + H2O <=> D-Xylonate (R02427, EC 3.1.1.110). Catalysed by xylono-1,5-lactonase: FA702_20275.
* D-Xylonate <=> 2-Dehydro-3-deoxy-D-xylonate. D-Xylonate <=> 2-Dehydro-3-deoxy-D-xylonate + H2O (R02429, EC 4.2.1.82). Catalysed by xylonate dehydratase: FA702_20160.
* D-Xylose <=> D-Xylulose (R01432, EC 5.3.1.5). Catalysed by xylose isomerase: xylA.
* Cob(I)alamin <=> Cobamide coenzyme. ATP + Cob(I)alamin <=> Triphosphate + Cobamide coenzyme (R01492, EC 2.5.1.17). Catalysed by cob(I)alamin adenosyltransferase: FA702_12670; cob(I)alamin adenosyltransferase: cobO.
* Deoxycytidine <=> dCMP. dCMP + H2O <=> Deoxycytidine + Orthophosphate (R01664, EC 3.1.3.5). Catalysed by 5'-nucleotidase: FA702_12695.
* Pyridoxal <=> Pyridoxine. Pyridoxine + NADP+ <=> Pyridoxal + NADPH + H+ (R01708, EC 1.1.1.65). Catalysed by pyridoxine 4-dehydrogenase: FA702_07450.
* Pyridoxal <=> Pyridoxamine. Pyridoxamine + H2O + Oxygen <=> Pyridoxal + Ammonia + Hydrogen peroxide (R01710, EC 1.4.3.5). Catalysed by pyridoxamine 5'-phosphate oxidase: pdxH.
* Pyridoxal <=> Pyridoxine. Pyridoxine + Oxygen <=> Pyridoxal + Hydrogen peroxide (R01711, EC 1.4.3.5). Catalysed by pyridoxamine 5'-phosphate oxidase: pdxH.
* (R)-S-Lactoylglutathione <=> (R)-Lactate. (R)-S-Lactoylglutathione + H2O <=> Glutathione + (R)-Lactate (R01736, EC 3.1.2.6). Catalysed by hydroxyacylglutathione hydrolase: gloB (FA702_00855), FA702_05505.
* O-Acetyl-L-homoserine <=> L-Homoserine. Acetyl-CoA + L-Homoserine <=> CoA + O-Acetyl-L-homoserine (R01776, EC 2.3.1.31). Catalysed by homoserine O-succinyltransferase/O-acetyltransferase: FA702_10215.
* Quinate <=> 3-Dehydroquinate. Quinate + NAD+ <=> 3-Dehydroquinate + NADH + H+ (R01872, EC 1.1.1.24). Catalysed by quinate/shikimate dehydrogenase (NAD+): FA702_20405.
* D-Glucosamine <=> D-Glucosamine 6-phosphate. ATP + D-Glucosamine <=> ADP + D-Glucosamine 6-phosphate (R01961, EC 2.7.1.8). Catalysed by glucosamine kinase: FA702_18360, FA702_21265.
* O-Acetyl-L-homoserine <=> L-Homocysteine. O-Acetyl-L-homoserine + Thiosulfate + Thioredoxin + H+ <=> L-Homocysteine + Sulfite + Thioredoxin disulfide + Acetate (R02026). Catalysed by O-acetylhomoserine (thiol)-lyase: FA702_07945.
* Imidazole-4-acetaldehyde <=> Imidazole-4-acetate. Imidazole-4-acetaldehyde + NAD+ + H2O <=> Imidazole-4-acetate + NADH + H+ (R04065, EC 1.2.1.3). Catalysed by aldehyde dehydrogenase (NAD+): FA702_14960, FA702_15745, FA702_19090.
* Nicotinamide-beta-riboside <=> Nicotinamide D-ribonucleotide. Nicotinamide D-ribonucleotide + H2O <=> Nicotinamide-beta-riboside + Orthophosphate (R02323, EC 3.1.3.5). Catalysed by 5'-nucleotidase: FA702_12695.
* Nicotinamide D-ribonucleotide <=> NAD+. NAD+ + H2O <=> AMP + Nicotinamide D-ribonucleotide (R00103, EC 3.6.1.22, 3.6.1.9). Catalysed by NAD+ diphosphatase: nudC; nucleoside triphosphate diphosphatase: mazG.
* Nicotinamide D-ribonucleotide <=> NAD+. ATP + Nicotinamide D-ribonucleotide <=> Diphosphate + NAD+ (R00137, EC 2.7.7.18). Catalysed by nicotinate-nucleotide adenylyltransferase: FA702_11825.
* Nicotinamide D-ribonucleotide <=> Nicotinate D-ribonucleotide. Nicotinamide D-ribonucleotide + H2O <=> Nicotinate D-ribonucleotide + Ammonia (R02322, EC 3.5.1.42). Catalysed by nicotinamide-nucleotide amidase: FA702_02175, FA702_03755.
* 2,4-Diketo-3-deoxy-L-fuconate <=> (S)-Lactate. 2,4-Diketo-3-deoxy-L-fuconate + H2O <=> (S)-Lactate + Pyruvate (R10691, EC 3.7.1.26). Catalysed by 2,4-didehydro-3-deoxy-L-rhamnonate hydrolase: FA702_19020.
* Deoxycytidine <=> Deoxyuridine. Deoxycytidine + H2O <=> Deoxyuridine + Ammonia (R02485, EC 3.5.4.5). Catalysed by cytidine deaminase: FA702_11220.
* Deoxyuridine <=> dUMP. ATP + Deoxyuridine <=> ADP + dUMP (R02099, EC 2.7.1.21). Catalysed by thymidine kinase: FA702_16715.
* Deoxyuridine <=> dUMP. dUMP + H2O <=> Deoxyuridine + Orthophosphate (R02102, EC 3.1.3.5). Catalysed by 5'-nucleotidase: FA702_12695.
* (R)-S-Lactoylglutathione <=> Methylglyoxal. (R)-S-Lactoylglutathione <=> Glutathione + Methylglyoxal (R02530, EC 4.4.1.5). Catalysed by lactoylglutathione lyase: FA702_05675.
* beta-D-Fructose 6-phosphate <=> alpha-D-Glucose 6-phosphate. alpha-D-Glucose 6-phosphate <=> beta-D-Fructose 6-phosphate (R02740, EC 5.3.1.9). Catalysed by glucose-6-phosphate isomerase: FA702_16820.
* 3-Oxoacyl-[acyl-carrier protein] <=> (3R)-3-Hydroxyacyl-[acyl-carrier protein]. (3R)-3-Hydroxyacyl-[acyl-carrier protein] + NADP+ <=> 3-Oxoacyl-[acyl-carrier protein] + NADPH + H+ (R02767, EC 1.1.1.100). Catalysed by 3-oxoacyl-[acyl-carrier protein] reductase: fabG, FA702_03740, FA702_04205, FA702_19505.
* (3R)-3-Hydroxyacyl-[acyl-carrier protein] <=> trans-2,3-Dehydroacyl-[acyl-carrier protein]. (3R)-3-Hydroxyacyl-[acyl-carrier protein] <=> trans-2,3-Dehydroacyl-[acyl-carrier protein] + H2O (R10208, EC 4.2.1.59). Catalysed by 3-hydroxyacyl-[acyl-carrier-protein] dehydratase: fabZ.
* UDP-N-acetylmuramoyl-L-alanine <=> UDP-N-acetylmuramoyl-L-alanyl-D-glutamate. ATP + UDP-N-acetylmuramoyl-L-alanine + D-Glutamate <=> ADP + Orthophosphate + UDP-N-acetylmuramoyl-L-alanyl-D-glutamate (R02783, EC 6.3.2.9). Catalysed by UDP-N-acetylmuramoylalanine--D-glutamate ligase: murD (FA702_15090).
* UDP-N-acetylmuramoyl-L-alanyl-gamma-D-glutamyl-L-lysine <=> UDPMurNAc(oyl-L-Ala-D-gamma-Glu-L-Lys-D-Ala-D-Ala). ATP + UDP-N-acetylmuramoyl-L-alanyl-gamma-D-glutamyl-L-lysine + D-Alanyl-D-alanine <=> ADP + Orthophosphate + UDPMurNAc(oyl-L-Ala-D-gamma-Glu-L-Lys-D-Ala-D-Ala) (R04573, EC 6.3.2.10). Catalysed by UDP-N-acetylmuramoyl-tripeptide--D-alanyl-D-alanine ligase: FA702_15080.
* UDPMurNAc(oyl-L-Ala-D-gamma-Glu-L-Lys-D-Ala-D-Ala) <=> MurAc(oyl-L-Ala-D-gamma-Glu-L-Lys-D-Ala-D-Ala)-diphospho-undecaprenol. UDPMurNAc(oyl-L-Ala-D-gamma-Glu-L-Lys-D-Ala-D-Ala) + di-trans,poly-cis-Undecaprenyl phosphate <=> UMP + MurAc(oyl-L-Ala-D-gamma-Glu-L-Lys-D-Ala-D-Ala)-diphospho-undecaprenol (R05629, EC 2.7.8.13). Catalysed by phospho-N-acetylmuramoyl-pentapeptide-transferase: FA702_15085.
* MurAc(oyl-L-Ala-D-gamma-Glu-L-Lys-D-Ala-D-Ala)-diphospho-undecaprenol <=> Undecaprenyl-diphospho-N-acetylmuramoyl-(N-acetylglucosamine)-L-alanyl-gamma-D-glutamyl-L-lysyl-D-alanyl-D-alanine. MurAc(oyl-L-Ala-D-gamma-Glu-L-Lys-D-Ala-D-Ala)-diphospho-undecaprenol + UDP-N-acetyl-alpha-D-glucosamine <=> Undecaprenyl-diphospho-N-acetylmuramoyl-(N-acetylglucosamine)-L-alanyl-gamma-D-glutamyl-L-lysyl-D-alanyl-D-alanine + UDP (R05662, EC 2.4.1.227). Catalysed by UDP-N-acetylglucosamine--N-acetylmuramyl-(pentapeptide) pyrophosphoryl-undecaprenol N-acetylglucosamine transferase: murG.
* XTP <=> Xanthosine 5'-phosphate. XTP + H2O <=> Xanthosine 5'-phosphate + Diphosphate (R02720, EC 3.6.1.66). Catalysed by XTP/dITP diphosphohydrolase: rdgB.
* Pantetheine <=> Pantetheine 4'-phosphate. ATP + Pantetheine <=> ADP + Pantetheine 4'-phosphate (R02971, EC 2.7.1.33). Catalysed by type III pantothenate kinase: FA702_05135.
* UDP-N-acetylmuramoyl-L-alanine <=> UDP-N-acetylmuramate. ATP + UDP-N-acetylmuramate + L-Alanine <=> ADP + Orthophosphate + UDP-N-acetylmuramoyl-L-alanine (R03193, EC 6.3.2.8). Catalysed by UDP-N-acetylmuramate--alanine ligase: FA702_00875, FA702_15105.
* 4-Trimethylammoniobutanal <=> 4-Trimethylammoniobutanoate. 4-Trimethylammoniobutanal + NAD+ + H2O <=> 4-Trimethylammoniobutanoate + NADH + H+ (R03283, EC 1.2.1.3). Catalysed by aldehyde dehydrogenase (NAD+): FA702_14960, FA702_15745, FA702_19090.
* Carbamate <=> Carbamoyl phosphate. ATP + Carbamate <=> ADP + Carbamoyl phosphate (R01395, EC 6.3.5.5). Catalysed by carbamoyl-phosphate synthase large subunit: carB; carbamoyl-phosphate synthase small subunit: carA.
* D-Allose 6-phosphate <=> D-Allulose 6-phosphate (R09030, EC 5.3.1.6). Catalysed by ribose 5-phosphate isomerase B: rpiB.
* L-Selenocysteine <=> L-Alanine + Hydrogen selenide. L-Selenocysteine + Reduced acceptor <=> Hydrogen selenide + L-Alanine + Acceptor (R03599, EC 4.4.1.16). Catalysed by cysteine desulfurase / selenocysteine lyase: FA702_11075.
* Phylloquinone <=> Phylloquinol. Phylloquinone + NADH + H+ <=> Phylloquinol + NAD+ (R03816, EC 1.6.5.2). Catalysed by NAD(P)H dehydrogenase (quinone): wrbA.
* Glutaminyl-tRNA <=> L-Glutamyl-tRNA(Gln). Glutaminyl-tRNA + L-Glutamate + Orthophosphate + ADP <=> L-Glutamyl-tRNA(Gln) + L-Glutamine + ATP + H2O (R03905, EC 6.3.5.7). Catalysed by aspartyl-tRNA(Asn)/glutamyl-tRNA(Gln) amidotransferase subunit A: gatA (FA702_07715); aspartyl-tRNA(Asn)/glutamyl-tRNA(Gln) amidotransferase subunit B: gatB (FA702_07710); aspartyl-tRNA(Asn)/glutamyl-tRNA(Gln) amidotransferase subunit C: gatC (FA702_07720).
* 2-Hydroxyglutarate <=> 2-Hydroxyglutaryl-CoA. Acetyl-CoA + 2-Hydroxyglutarate <=> Acetate + 2-Hydroxyglutaryl-CoA (R04000, EC 2.8.3.12). Catalysed by glutaconate CoA-transferase, subunit B: FA702_21050.
* 3-Hydroxyisovaleryl-CoA <=> 3-Methylcrotonyl-CoA. 3-Hydroxyisovaleryl-CoA <=> 3-Methylcrotonyl-CoA + H2O (R04137, EC 4.2.1.17). Catalysed by enoyl-CoA hydratase: FA702_09905.
* alpha-D-Galactosyl-(1->4)-beta-D-galactosyl-(1->4)-beta-D-glucosyl-(1<->1)-ceramide <=> Lactosylceramide. alpha-D-Galactosyl-(1->4)-beta-D-galactosyl-(1->4)-beta-D-glucosyl-(1<->1)-ceramide + H2O <=> D-Galactose + Lactosylceramide (R03618, EC 3.2.1.22). Catalysed by alpha-galactosidase: FA702_20140.
* (2S,3S)-3-Hydroxy-2-methylbutanoyl-CoA <=> 2-Methylbut-2-enoyl-CoA. (2S,3S)-3-Hydroxy-2-methylbutanoyl-CoA <=> 2-Methylbut-2-enoyl-CoA + H2O (R04204, EC 4.2.1.17). Catalysed by enoyl-CoA hydratase: FA702_09905.
* 2-Methylbut-2-enoyl-CoA <=> (S)-2-Methylbutanoyl-CoA. (S)-2-Methylbutanoyl-CoA + Acceptor <=> 2-Methylbut-2-enoyl-CoA + Reduced acceptor (R03172, EC 1.3.8.7). Catalysed by acyl-CoA dehydrogenase: FA702_04200, FA702_09080, FA702_10915, FA702_12040, FA702_16460, FA702_21000, FA702_21015.
* 2-Hydroxy-2-hydropyrone-4,6-dicarboxylate <=> 2-Pyrone-4,6-dicarboxylate. 2-Hydroxy-2-hydropyrone-4,6-dicarboxylate + NAD+ <=> 2-Pyrone-4,6-dicarboxylate + NADH + H+ (R04278, EC 1.1.1.312). Catalysed by 2-hydroxy-4-carboxymuconate semialdehyde hemiacetal dehydrogenase: FA702_07545.
* 2-Pyrone-4,6-dicarboxylate <=> (1E)-4-Oxobut-1-ene-1,2,4-tricarboxylate. 2-Pyrone-4,6-dicarboxylate + H2O <=> (1E)-4-Oxobut-1-ene-1,2,4-tricarboxylate (R04277, EC 3.1.1.57). Catalysed by 2-pyrone-4,6-dicarboxylate lactonase: FA702_07585.
* (1E)-4-Oxobut-1-ene-1,2,4-tricarboxylate <=> (1E,3E)-4-Hydroxybuta-1,3-diene-1,2,4-tricarboxylate (R07839, EC 5.3.2.8). Catalysed by 4-oxalomesaconate tautomerase: FA702_07580.
* 2-Hydroxy-2-hydropyrone-4,6-dicarboxylate <=> 2-Pyrone-4,6-dicarboxylate. 2-Hydroxy-2-hydropyrone-4,6-dicarboxylate + NADP+ <=> 2-Pyrone-4,6-dicarboxylate + NADPH + H+ (R04279, EC 1.1.1.312). Catalysed by 2-hydroxy-4-carboxymuconate semialdehyde hemiacetal dehydrogenase: FA702_07545.
* 4-Hydroxyphenylethanol <=> 4-Hydroxyphenylacetaldehyde. 4-Hydroxyphenylethanol + NAD+ <=> 4-Hydroxyphenylacetaldehyde + NADH + H+ (R04304, EC 1.1.1.90). Catalysed by aryl-alcohol dehydrogenase: FA702_00950, FA702_04190.
* O-1-Alk-1-enyl-2-acyl-sn-glycero-3-phosphoethanolamine <=> 1-Alkenyl-2-acylglycerol. O-1-Alk-1-enyl-2-acyl-sn-glycero-3-phosphoethanolamine + H2O <=> 1-Alkenyl-2-acylglycerol + Ethanolamine phosphate (R07381, EC 3.1.4.3). Catalysed by phospholipase C: FA702_20065.
* 4-Carboxy-4-hydroxy-2-oxoadipate <=> (1E)-4-Oxobut-1-ene-1,2,4-tricarboxylate. 4-Carboxy-4-hydroxy-2-oxoadipate <=> (1E)-4-Oxobut-1-ene-1,2,4-tricarboxylate + H2O (R04478, EC 4.2.1.83). Catalysed by 4-oxalmesaconate hydratase: FA702_07560.
* 3-(3-Hydroxyphenyl)propanoic acid <=> 3-(2,3-Dihydroxyphenyl)propanoate. 3-(3-Hydroxyphenyl)propanoic acid + Oxygen + NADH + H+ <=> 3-(2,3-Dihydroxyphenyl)propanoate + H2O + NAD+ (R06786, EC 1.14.13.127). Catalysed by 3-(3-hydroxy-phenyl)propionate hydroxylase: FA702_17215.
* Phenylpropanoate <=> cis-3-(Carboxy-ethyl)-3,5-cyclo-hexadiene-1,2-diol. Phenylpropanoate + Oxygen + NADH + H+ <=> cis-3-(Carboxy-ethyl)-3,5-cyclo-hexadiene-1,2-diol + NAD+ (R06782, EC 1.14.12.19). Catalysed by 3-phenylpropionate/trans-cinnamate dioxygenase ferredoxin reductase component: FA702_10760.
* 5-Hydroxyindoleacetaldehyde <=> 5-Hydroxyindoleacetate. 5-Hydroxyindoleacetaldehyde + NAD+ + H2O <=> 5-Hydroxyindoleacetate + H+ + NADH (R04903, EC 1.2.1.3). Catalysed by aldehyde dehydrogenase (NAD+): FA702_14960, FA702_15745, FA702_19090.
* L-Selenocystathionine <=> Selenohomocysteine. L-Selenocystathionine + H2O <=> Selenohomocysteine + Ammonia + Pyruvate (R04941, EC 4.4.1.13). Catalysed by cysteine-S-conjugate beta-lyase: metC.
* Selenohomocysteine <=> L-Selenomethionine. Selenohomocysteine + 5-Methyltetrahydropteroyltri-L-glutamate <=> L-Selenomethionine + Tetrahydropteroyltri-L-glutamate (R09365, EC 2.1.1.13, 2.1.1.14). Catalysed by 5-methyltetrahydrofolate--homocysteine methyltransferase: FA702_13030, metH; 5-methyltetrahydropteroyltriglutamate--homocysteine methyltransferase: FA702_04955.
* L-Selenomethionine <=> Selenomethionyl-tRNA(Met). ATP + L-Selenomethionine + tRNA(Met) <=> AMP + Diphosphate + Selenomethionyl-tRNA(Met) (R04773, EC 6.1.1.10). Catalysed by methionyl-tRNA synthetase: FA702_02105.
* D-Urobilinogen <=> Bilirubin beta-diglucuronide. Bilirubin beta-diglucuronide + 2 H2O + 3 Reduced acceptor <=> D-Urobilinogen + 2 D-Glucuronate + 3 Acceptor (R04979, EC 3.2.1.31). Catalysed by beta-glucuronidase: FA702_18510.
* trans-3-Chloroacrylic acid <=> trans-3-Chloroallyl aldehyde. trans-3-Chloroallyl aldehyde + H2O <=> trans-3-Chloroacrylic acid + 2 H+ (R05237, EC 1.2.1.3). Catalysed by aldehyde dehydrogenase (NAD+): FA702_14960, FA702_15745, FA702_19090.
* trans-3-Chloroallyl aldehyde <=> trans-3-Chloro-2-propene-1-ol. trans-3-Chloro-2-propene-1-ol + NAD+ <=> trans-3-Chloroallyl aldehyde + NADH + H+ (R05233, EC 1.1.1.1). Catalysed by S-(hydroxymethyl)glutathione dehydrogenase / alcohol dehydrogenase: FA702_09085, FA702_12055; alcohol dehydrogenase, propanol-preferring: adhP.
* trans-3-Chloro-2-propene-1-ol <=> trans-1,3-Dichloropropene. trans-1,3-Dichloropropene + H2O <=> trans-3-Chloro-2-propene-1-ol + Hydrochloric acid (R05367, EC 3.8.1.5). Catalysed by haloalkane dehalogenase: FA702_00650.
* cis-3-Chloroacrylic acid <=> cis-3-Chloroallyl aldehyde. cis-3-Chloroallyl aldehyde + H2O <=> cis-3-Chloroacrylic acid + 2 H+ (R05238, EC 1.2.1.3). Catalysed by aldehyde dehydrogenase (NAD+): FA702_14960, FA702_15745, FA702_19090.
* cis-3-Chloroallyl aldehyde <=> cis-3-Chloro-2-propene-1-ol. cis-3-Chloro-2-propene-1-ol + NAD+ <=> cis-3-Chloroallyl aldehyde + NADH + H+ (R05234, EC 1.1.1.1). Catalysed by S-(hydroxymethyl)glutathione dehydrogenase / alcohol dehydrogenase: FA702_09085, FA702_12055; alcohol dehydrogenase, propanol-preferring: adhP.
* cis-3-Chloro-2-propene-1-ol <=> cis-1,3-Dichloropropene. cis-1,3-Dichloropropene + H2O <=> cis-3-Chloro-2-propene-1-ol + Hydrochloric acid (R05368, EC 3.8.1.5). Catalysed by haloalkane dehalogenase: FA702_00650.
* Chloroacetic acid <=> Chloroacetaldehyde. Chloroacetaldehyde + NAD+ + H2O <=> Chloroacetic acid + NADH + H+ (R05286, EC 1.2.1.3). Catalysed by aldehyde dehydrogenase (NAD+): FA702_14960, FA702_15745, FA702_19090.
* 2-Chloroethanol <=> 1,2-Dichloroethane. 1,2-Dichloroethane + H2O <=> 2-Chloroethanol + Hydrochloric acid (R05284, EC 3.8.1.5). Catalysed by haloalkane dehalogenase: FA702_00650.
* Chloroacetic acid <=> Glycolate. Chloroacetic acid + H2O <=> Glycolate + Hydrochloric acid (R05287, EC 3.8.1.2). Catalysed by 2-haloacid dehalogenase: FA702_12150, FA702_18790.
* Adipyl-CoA <=> 5-Carboxy-2-pentenoyl-CoA. Adipyl-CoA + FAD <=> 5-Carboxy-2-pentenoyl-CoA + FADH2 (R06943, EC 1.3.99.-). Catalysed by acyl-CoA dehydrogenase: FA702_12995.
* 2-Chloromaleylacetate <=> 2-Maleylacetate. 2-Chloromaleylacetate + NADH <=> 2-Maleylacetate + NAD+ + Cl- (R05355, EC 1.3.1.32). Catalysed by maleylacetate reductase: FA702_19595, FA702_20810.
* cis-2-Chloro-4-carboxymethylenebut-2-en-1,4-olide <=> 2-Chloromaleylacetate. cis-2-Chloro-4-carboxymethylenebut-2-en-1,4-olide + H2O <=> 2-Chloromaleylacetate (R05511, EC 3.1.1.45). Catalysed by carboxymethylenebutenolidase: FA702_07530, FA702_11340.
* Cobalt-precorrin 3 <=> Cobalt-precorrin 4. Cobalt-precorrin 3 + S-Adenosyl-L-methionine <=> Cobalt-precorrin 4 + S-Adenosyl-L-homocysteine (R05809, EC 2.1.1.131). Catalysed by precorrin-3B C17-methyltransferase / cobalt-factor III methyltransferase: cobJ.
* L-Allothreonine <=> Glycine. L-Allothreonine <=> Glycine + Acetaldehyde (R06171, EC 4.1.2.48). Catalysed by threonine aldolase: FA702_12185.
* 4'-Hydroxyacetophenone <=> 4-Hydroxyphenyl acetate. 4'-Hydroxyacetophenone + NADPH + H+ + Oxygen <=> 4-Hydroxyphenyl acetate + NADP+ + H2O (R06892, EC 1.14.13.84). Catalysed by 4-hydroxyacetophenone monooxygenase: FA702_19610.
* 2-Fluorobenzoate <=> 2-Fluorocyclohexadiene-cis,cis-1,2-diol-1-carboxylate. 2-Fluorobenzoate + NADH + H+ + Oxygen <=> 2-Fluorocyclohexadiene-cis,cis-1,2-diol-1-carboxylate + NAD+ (R08100, EC 1.14.12.10). Catalysed by benzoate/toluate 1,2-dioxygenase subunit alpha: FA702_19330; benzoate/toluate 1,2-dioxygenase subunit beta: FA702_19335.
* 3-Fluorobenzoate <=> 5-Fluorocyclohexadiene-cis,cis-1,2-diol-1-carboxylate. 3-Fluorobenzoate + NADH + H+ + Oxygen <=> 5-Fluorocyclohexadiene-cis,cis-1,2-diol-1-carboxylate + NAD+ (R08109, EC 1.14.12.10). Catalysed by benzoate/toluate 1,2-dioxygenase subunit alpha: FA702_19330; benzoate/toluate 1,2-dioxygenase subunit beta: FA702_19335.
* 4-Fluorocatechol <=> 3-Fluoro-cis,cis-muconate. 4-Fluorocatechol + Oxygen <=> 3-Fluoro-cis,cis-muconate (R08115, EC 1.13.11.1). Catalysed by catechol 1,2-dioxygenase: catA.
* 3-Fluoro-cis,cis-muconate <=> 4-Fluoromuconolactone (R08116, EC 5.5.1.1). Catalysed by muconate cycloisomerase: FA702_19570.
* 4-Fluoromuconolactone <=> 2-Maleylacetate. 4-Fluoromuconolactone + H2O <=> 2-Maleylacetate + Hydrofluoric acid (R08121, EC 3.1.1.45). Catalysed by carboxymethylenebutenolidase: FA702_07530, FA702_11340.
* 4-Fluorobenzoate <=> 4-Fluorocyclohexadiene-cis,cis-1,2-diol-1-carboxylate. 4-Fluorobenzoate + NADH + H+ + Oxygen <=> 4-Fluorocyclohexadiene-cis,cis-1,2-diol-1-carboxylate + NAD+ (R08110, EC 1.14.12.10). Catalysed by benzoate/toluate 1,2-dioxygenase subunit alpha: FA702_19330; benzoate/toluate 1,2-dioxygenase subunit beta: FA702_19335.
* Linamarin <=> Acetone cyanohydrin. Linamarin + H2O <=> Acetone cyanohydrin + beta-D-Glucose (R10040, EC 3.2.1.21). Catalysed by beta-glucosidase: FA702_20230, FA702_20825.
* (S)-2-Aminobutanoate <=> 2-Oxobutanoate. (S)-2-Aminobutanoate + 2-Oxoglutarate <=> 2-Oxobutanoate + L-Glutamate (R10991, EC 2.6.1.42). Catalysed by branched-chain amino acid aminotransferase: FA702_14235.
* (S)-2-Aminobutanoate <=> gamma-L-Glutamyl-L-2-aminobutyrate. ATP + L-Glutamate + (S)-2-Aminobutanoate <=> ADP + Orthophosphate + gamma-L-Glutamyl-L-2-aminobutyrate (R10993, EC 6.3.2.2). Catalysed by glutamate---cysteine ligase: FA702_14690.
* gamma-L-Glutamyl-L-2-aminobutyrate <=> Ophthalmate. ATP + gamma-L-Glutamyl-L-2-aminobutyrate + Glycine <=> ADP + Orthophosphate + Ophthalmate (R10994, EC 6.3.2.3). Catalysed by glutathione synthase: gshB.
* Acyl-[acyl-carrier protein] <=> Acyl phosphate. Acyl-[acyl-carrier protein] + Orthophosphate <=> Acyl phosphate + Acyl-carrier protein (R12240, EC 2.3.1.274). Catalysed by phosphate acyltransferase: plsX (FA702_05490).
* Daidzin <=> Daidzein. Daidzin + H2O <=> Daidzein + beta-D-Glucose (R13051, EC 3.2.1.21). Catalysed by beta-glucosidase: FA702_20230, FA702_20825.
* Acyl-[acyl-carrier protein] + Malonyl-[acyl-carrier protein] <=> 3-Oxoacyl-[acyl-carrier protein] + CO2 + Acyl-carrier protein (R02768, EC 2.3.1.179). Catalysed by 3-oxoacyl-[acyl-carrier-protein] synthase II: fabF.
* 1,3,4,6-Tetrachloro-1,4-cyclohexadiene + H2O <=> 2,4,5-Trichloro-2,5-cyclohexadiene-1-ol + Hydrochloric acid (R05369, EC 3.8.1.5). Catalysed by haloalkane dehalogenase: FA702_00650.
* 2,4,5-Trichloro-2,5-cyclohexadiene-1-ol + H2O <=> 2,5-Dichloro-2,5-cyclohexadiene-1,4-diol + Hydrochloric acid (R05370, EC 3.8.1.5). Catalysed by haloalkane dehalogenase: FA702_00650.

Other genes on the map
* ccoN (FA702_16500): cytochrome-c oxidase, cbb3-type subunit I [K00404; EC 7.1.1.9]
* ccoN (FA702_22475): cytochrome-c oxidase, cbb3-type subunit I [K00404; EC 7.1.1.9]
* ccoO (FA702_16505): cytochrome-c oxidase, cbb3-type subunit II [K00405]
* ccoO (FA702_22470): cytochrome-c oxidase, cbb3-type subunit II [K00405]
* ccoP (FA702_16515): cytochrome-c oxidase, cbb3-type subunit III [K00406]
* ccoP (FA702_22460): cytochrome-c oxidase, cbb3-type subunit III [K00406]
* FA702_16510: cbb3-type cytochrome c oxidase subunit 3 [K00407]
* FA702_22465: cbb3-type cytochrome c oxidase subunit 3 [K00407]
* petA (FA702_13975): ubiquinol-cytochrome c reductase iron-sulfur subunit [K00411; EC 7.1.1.8]
* FA702_13970: cytochrome b/b6 [K00412]
* FA702_13965: cytochrome c1 [K00413]
* cydX (FA702_08685): cytochrome bd-I oxidase subunit CydX [K00424; EC 7.1.1.7]
* FA702_00825: F0F1 ATP synthase subunit A [K02108]
* FA702_00835: ATPase [K02109]
* FA702_00840: hypothetical protein [K02109]
* FA702_00830: F0F1 ATP synthase subunit C [K02110]
* FA702_05655: F0F1 ATP synthase subunit alpha [K02111; EC 7.1.2.2, 7.2.2.1]
* atpD (FA702_05665): F0F1 ATP synthase subunit beta [K02112; EC 7.1.2.2, 7.2.2.1]
* FA702_05650: F0F1 ATP synthase subunit delta [K02113]
* FA702_05670: ATP synthase F1 subunit epsilon [K02114]
* FA702_05660: F0F1 ATP synthase subunit gamma [K02115]
* FA702_14510: cytochrome c oxidase assembly protein [K02258]
* ctaD (FA702_14495): cytochrome c oxidase subunit I [K02274; EC 7.1.1.9]
* coxB (FA702_14490): cytochrome c oxidase subunit II [K02275; EC 7.1.1.9]
* FA702_14515: cytochrome c oxidase subunit 3 [K02276; EC 7.1.1.9]
* cyoC (FA702_04355): cytochrome o ubiquinol oxidase subunit III [K02299]
* cyoD (FA702_04360): cytochrome o ubiquinol oxidase subunit IV [K02300]
* FA702_15070: penicillin-binding protein 2 [K03587; EC 3.4.16.4]
* mtgA (FA702_05700): monofunctional biosynthetic peptidoglycan transglycosylase [K03814; EC 2.4.99.28]
* FA702_19200: oxidoreductase [K03863]
* FA702_20665: NAD(P)/FAD-dependent oxidoreductase [K03885; EC 1.6.5.9]
* FA702_05275: penicillin-binding protein [K05366; EC 2.4.99.28, 3.4.16.4]
* FA702_14065: PBP1A family penicillin-binding protein [K05366; EC 2.4.99.28, 3.4.16.4]
* mrdA (FA702_17320): penicillin-binding protein 2 [K05515; EC 3.4.16.4]
* FA702_02090: D-alanyl-D-alanine carboxypeptidase [K07258; EC 3.4.16.4]
* dacB (FA702_16045): D-alanyl-D-alanine carboxypeptidase/D-alanyl-D-alanine-endopeptidase [K07259; EC 3.4.16.4, 3.4.21.-]
* FA702_01635: c-type cytochrome [K08738]
* FA702_03815: cytochrome c family protein [K08738]
* FA702_11990: cytochrome c family protein [K08738]
* FA702_12270: c-type cytochrome [K08738]
* FA702_09220: aminomethyl transferase family protein [K15066; EC 2.1.1.341]
* FA702_18755: alpha-glucosidase [K15922; EC 3.2.1.199]
* FA702_18725: LLM class flavin-dependent oxidoreductase [K26058; EC 1.14.14.181]

Modules complete in this genome
* Valine/isoleucine biosynthesis, pyruvate => valine / 2-oxobutanoate => isoleucine (M00019)
* Serine biosynthesis, glycerate-3P => serine (M00020)
* Cysteine biosynthesis, serine => cysteine (M00021)
* Shikimate pathway, phosphoenolpyruvate + erythrose-4P => chorismate (M00022)
* Tryptophan biosynthesis, chorismate => tryptophan (M00023)
* Phenylalanine biosynthesis, chorismate => phenylpyruvate => phenylalanine (M00024)
* Histidine biosynthesis, PRPP => histidine (M00026)
* Ornithine biosynthesis, glutamate => ornithine (M00028)
* De novo purine biosynthesis, PRPP + glutamine => IMP (M00048)
* Adenine ribonucleotide biosynthesis, IMP => ADP,ATP (M00049)
* Guanine ribonucleotide biosynthesis, IMP => GDP,GTP (M00050)
* Pyrimidine ribonucleotide biosynthesis, UMP => UDP/UTP,CDP/CTP (M00052)
* Cytochrome c oxidase, cbb3-type (M00156)
* Deoxyribonucleotide biosynthesis, ADP/GDP/CDP/UDP => dATP/dGTP/dCTP/dUTP (M00053)
* Tyrosine biosynthesis, chorismate => arogenate => tyrosine (M00040)
* beta-Oxidation, acyl-CoA synthesis (M00086)
* Glucuronate degradation, glucuronate => pyruvate + glyceraldehyde-3P (M00061)
* Cytochrome bd ubiquinol oxidase (M00153)
* NADH:quinone oxidoreductase, prokaryotes (M00144)
* Succinate dehydrogenase, prokaryotes (M00149)
* Citrate cycle, first carbon oxidation, oxaloacetate => 2-oxoglutarate (M00010)
* Citrate cycle, second carbon oxidation, 2-oxoglutarate => oxaloacetate (M00011)
* Glyoxylate cycle (M00012)
* Glycolysis, core module involving three-carbon compounds (M00002)
* Gluconeogenesis, oxaloacetate => fructose-6P (M00003)
* PRPP biosynthesis, ribose-5P => PRPP (M00005)
* NAD biosynthesis, aspartate => quinolinate => NAD (M00115)
* Glutathione biosynthesis, glutamate => glutathione (M00118)
* Pentose phosphate pathway, non-oxidative phase, fructose-6P => ribose-5P (M00007)
* Entner-Doudoroff pathway, glucose-6P => glyceraldehyde-3P + pyruvate (M00008)
* Citrate cycle (TCA cycle, Krebs cycle) (M00009)
* Proline biosynthesis, glutamate => proline (M00015)
* Lysine biosynthesis, succinyl-DAP pathway, aspartate => lysine (M00016)
* Threonine biosynthesis, aspartate => homoserine => threonine (M00018)
* Coenzyme A biosynthesis, pantothenate => CoA (M00120)
* Cobalamin biosynthesis, cobyrinate a,c-diamide => cobalamin (M00122)
* Biotin biosynthesis, pimeloyl-ACP/CoA => biotin (M00123)
* Lycopene biosynthesis, geranylgeranyl-PP => lycopene (M00097)
* Propanoyl-CoA metabolism, propanoyl-CoA => succinyl-CoA (M00741)
* Cytochrome bc1 complex respiratory unit (M00151)
* Cytochrome c oxidase, prokaryotes (M00155)
* UDP-Glc biosynthesis, Glc => UDP-Glc (M00549)
* Glycine cleavage system (M00621)
* Cytochrome o ubiquinol oxidase (M00417)
* Catechol ortho-cleavage, catechol => 3-oxoadipate (M00568)
* Isoleucine biosynthesis, threonine => 2-oxobutanoate => isoleucine (M00570)
* F-type ATPase, prokaryotes and chloroplasts (M00157)
* Leucine biosynthesis, 2-oxoisovalerate => 2-oxoisocaproate (M00432)
* Fatty acid biosynthesis, initiation (M00082)
* Fatty acid biosynthesis, elongation (M00083)
* CAM (Crassulacean acid metabolism), dark (M00168)
* Pyruvate oxidation, pyruvate => acetyl-CoA (M00307)
* beta-Oxidation (M00087)
* Phosphatidylethanolamine (PE) biosynthesis, PA => PS => PE (M00093)
* CAM (Crassulacean acid metabolism), light (M00169)
* Arginine biosynthesis, ornithine => arginine (M00844)
* Glycogen biosynthesis, glucose-1P => glycogen/starch (M00854)
* Lipoic acid biosynthesis, plants and bacteria, octanoyl-ACP => dihydrolipoyl-E2/H (M00881)
* Molybdenum cofactor biosynthesis, GTP => molybdenum cofactor (M00880)
* Pyrimidine deoxyribonucleotide biosynthesis, UDP => dTTP (M00938)
* Proline degradation, proline => glutamate (M00970)
* Cobalamin biosynthesis, aerobic, uroporphyrinogen III => precorrin 2 => cobyrinate a,c-diamide (M00925)
* UDP-GlcNAc biosynthesis, prokaryotes, Fru-6P => UDP-GlcNAc (M00909)
* UDP-MurNAc biosynthesis, Fru-6P => UDP-MurNAc (M00995)
* GDP-L-Fuc biosynthesis, GDP-Man => GDP-L-Fuc (M01016)
* UDP-GlcA/GalA biosynthesis, UDP-Glc => UDP-GlcA => UDP-GalA (M00999)
* UDP-ManNAcA biosynthesis, UDP-GlcNAc => UDP-ManNAcA (M01014)
* Zeaxanthin biosynthesis, lycopene => beta-carotene => zeaxanthin (M01045)
* GDP-Man biosynthesis, Fru-6P => GDP-Man (M01000)

Related pathways
* Glycolysis / Gluconeogenesis; Citrate cycle (TCA cycle); Pentose phosphate pathway; Pentose and glucuronate interconversions; Fructose and mannose metabolism; Galactose metabolism; Ascorbate and aldarate metabolism; Fatty acid biosynthesis; Fatty acid degradation; Steroid biosynthesis; Ubiquinone and other terpenoid-quinone biosynthesis; Oxidative phosphorylation; Arginine biosynthesis; Purine metabolism; Pyrimidine metabolism; Alanine, aspartate and glutamate metabolism; Glycine, serine and threonine metabolism; Monobactam biosynthesis; Cysteine and methionine metabolism; Valine, leucine and isoleucine degradation; Valine, leucine and isoleucine biosynthesis; Lysine biosynthesis; Lysine degradation; Arginine and proline metabolism; Carbapenem biosynthesis; Histidine metabolism; Tyrosine metabolism; Phenylalanine metabolism; Chlorocyclohexane and chlorobenzene degradation; Benzoate degradation; Bisphenol degradation; Fluorobenzoate degradation; Tryptophan metabolism; Phenylalanine, tyrosine and tryptophan biosynthesis; Novobiocin biosynthesis; beta-Alanine metabolism; Taurine and hypotaurine metabolism; Phosphonate and phosphinate metabolism; Selenocompound metabolism; Cyanoamino acid metabolism; D-Amino acid metabolism; Glutathione metabolism; Starch and sucrose metabolism; Other types of O-glycan biosynthesis; Mannose type O-glycan biosynthesis; Amino sugar and nucleotide sugar metabolism; Streptomycin biosynthesis; Lipopolysaccharide biosynthesis; O-Antigen nucleotide sugar biosynthesis; Exopolysaccharide biosynthesis; Peptidoglycan biosynthesis; Teichoic acid biosynthesis; Glycerolipid metabolism; Inositol phosphate metabolism; Glycerophospholipid metabolism; Ether lipid metabolism; Sphingolipid metabolism; Pyruvate metabolism; Xylene degradation; Toluene degradation; Polycyclic aromatic hydrocarbon degradation; Chloroalkane and chloroalkene degradation; Naphthalene degradation; Aminobenzoate degradation; Glyoxylate and dicarboxylate metabolism; Nitrotoluene degradation; Propanoate metabolism; Styrene degradation; Butanoate metabolism; C5-Branched dibasic acid metabolism; One carbon pool by folate; Methane metabolism; Thiamine metabolism; Riboflavin metabolism; Vitamin B6 metabolism; Nicotinate and nicotinamide metabolism; Pantothenate and CoA biosynthesis; Biotin metabolism; Lipoic acid metabolism; Folate biosynthesis; Atrazine degradation; Porphyrin metabolism; Terpenoid backbone biosynthesis; Limonene degradation; Carotenoid biosynthesis; Pinene, camphor and geraniol degradation; Sesquiterpenoid and triterpenoid biosynthesis; Nitrogen metabolism; Sulfur metabolism; Caprolactam degradation; Degradation of flavonoids; Biosynthesis of various alkaloids; Biosynthesis of various plant secondary metabolites; Biosynthesis of unsaturated fatty acids
